160.25 (emmamglass/PATHGENN), a genome-scale metabolic model of Treponema pallidum: subsystems with one or two reactions
The model file names no subsystems; reactions are grouped by the subsystem or pathway that their identifiers have in BiGG, VMH, KEGG or MetaCyc, so a group may be only a fragment of its pathway.
Identifiers like tpo:TPAMA_0560 are KEGG genes, often of other species, which seem to stand in for this genome's matching genes.

Carbon fixation in photosynthetic organisms
- D-fructose-6-phosphate + Glyceraldehyde3-phosphate <=> D-Xylulose5-phosphate + D-Erythrose4-phosphate in the cytosol. Transketolase, Putative (EC 2.2.1.1), encoded by tpo:TPAMA_0560.
- D-Erythrose4-phosphate + Glycerone-phosphate <=> Sedoheptulose 1,7-bisphosphate in the cytosol. Sedoheptulose 1,7-Bisphosphate D-Glyceraldehyde-3-Phosphate-Lyase (EC 4.1.2.-, 4.1.2.13), encoded by tpa:TP_0662.

Chloroalkane and chloroalkene degradation
- cis-3-Chloro-2-propene-1-ol + NAD <=> cis-3-Chloroallyl aldehyde + NADH + H+ in the cytosol. cis-3-Chloro-2-propene-1-ol:NAD+ oxidoreductase (EC 1.1.1.1), encoded by calo:Cal7507_3911.
- Ethyne + H2O + ATP + H+ + Reducedferredoxin <=> Ethylene + ADP + Phosphate + Oxidizedferredoxin in the cytosol. Reduced Ferredoxin:Acetylene Oxidoreductase (Atp-Hydrolysing) (EC 1.18.6.1), encoded by mzi:HWN40_01995.

Naphthalene degradation
- (2-Naphthyl)methanol + NAD <=> 2-Naphthaldehyde + NADH + H+ in the cytosol. Alcohol:Nad+ Oxidoreductase (EC 1.1.1.1), encoded by calo:Cal7507_3911.
- 1-Naphthalenemethanol + NAD <=> 1-Naphthaldehyde + NADH + H+ in the cytosol. 1-Hydroxymethylnaphthalene:Nad+ Oxidoreductase (EC 1.1.1.1), encoded by calo:Cal7507_3911.

Fatty Acid Degradation
- 1-Alcohol + NAD <=> RCHO + NADH + H+ in the cytosol. primary_alcohol:NAD+ oxidoreductase (EC 1.1.1.1, 1.1.1.71), encoded by calo:Cal7507_3911.

Tyrosine metabolism
- 3,4-Dihydroxymandelaldehyde + NADH + H+ <=> 3,4-Dihydroxyphenylethyleneglycol + NAD in the cytosol. 3,4-Dihydroxyphenylglycolaldehyde Reductase (EC 1.1.1.1), encoded by calo:Cal7507_3911.
- 2 p-hydroxyphenylpyruvate + O2 => 2 4-Hydroxyphenylacetate + 2 CO2 in the cytosol. 4-Hydroxyphenylpyruvate:oxygen oxidoreductase (decarboxylating) (EC 1.2.3.13), no gene assigned.

Butanoate metabolism
- Butanal + NAD + CoA <=> Butyryl-CoA + NADH + H+ in the cytosol. butanal dehydrogenase (EC 1.2.1.10, 1.2.1.57, 1.2.1.87), encoded by calo:Cal7507_3911.

Propanoate metabolism
- Propionyl-CoA + Phosphate <=> Propionyl phosphate + CoA in the cytosol. PTAALT-RXN (EC 2.3.1.-, 2.3.1.222, 2.3.1.8), encoded by tpa:TP_0094.
- Propionate + ATP <=> ADP + Propionyl phosphate in the cytosol. ATP:propanoate phosphotransferase (EC 2.7.2.1, 2.7.2.15), encoded by tpa:TP_0476.

Taurine and hypotaurine metabolism
- Phosphate + Acetyl-CoA <=> Acetylphosphate + CoA in the cytosol. Acetyl-Coa:Phosphate Acetyltransferase (EC 2.3.1.8), encoded by tpa:TP_0094.
- Acetate + ATP <=> ADP + Acetylphosphate in the cytosol. Acetate Kinase (Ec:2.7.2.1) (EC 2.7.2.15), encoded by tpa:TP_0476.

Sulfur metabolism
- 3-phosphoadenylylsulfate + H2O => APS + Phosphate in the cytosol. 3'-Phospho-5'-Adenylyl Sulfate 3'-Phosphohydrolase (EC 3.1.3.7), encoded by tye:THEYE_A1886 or tpa:TP_0436.
- H2O + O2 + MTTL => H2O2 + Formaldehyde + H+ + H2S in the cytosol. Methanethiol:oxygen oxidoreductase (EC 1.8.3.4), no gene assigned.

D-Alanine metabolism
- L-Alanine <=> D-Alanine in the cytosol. ALAR (EC 5.1.1.1), encoded by tpw:TPANIC_0681.
- 2 D-Alanine + ATP => Ala-Ala + ADP + Phosphate + H+ in the cytosol. ALAALAr (EC 6.3.2.4), encoded by tpa:TP_0670 or gme:Gmet_0415.

Limonene and pinene degradation
- (4S,7R)-4-Isopropenyl-7-methyl-2-oxo-oxepanone + H2O => (3S)-6-Hydroxy-3-isopropenyl-heptanoate + H+ in the cytosol. 4-isopropenyl-7-methyloxepan-2-one lactonohydrolase (EC 3.1.1.83), encoded by tpw:TPANIC_0935.

Caprolactam degradation
- 2-Oxepanone + H2O => 6-Hydroxyhexanoate + H+ in the cytosol. epsilon-Caprolactone lactonohydrolase (EC 3.1.1.-, 3.1.1.17), encoded by tpw:TPANIC_0935.

molybdenum cofactor biosynthesis
- Molybdate + 5'-O-{[({[(5aR,8R,9aR)-2-amino-4-oxo-6-sulfanyl-7-sulfido-3,5,5a,8,9a,10-hexahydro-4H-pyrano[3,2-g]pteridin-8-yl]methoxy}phosphinato)oxy]phosphinato}adenosine + H+ <=> Mo-molybdopterin + H2O + AMP in the cytosol. Adenylyl-Molybdopterin:Molybdate Molybdate Transferase (Amp-Forming) (EC 2.10.1.1), encoded by aai:AARI_04680 or iva:Isova_2221.

Sphingolipid metabolism
- Sulfatide + H2O <=> Cerebroside + Sulfate + H+ in the cytosol. Sulfatide sulfohydrolase (EC 3.1.6.1, 3.1.6.8), encoded by vir:X953_15095.

Steroid hormone biosynthesis
- Estrone 3-sulfate + H2O => Estrone + Sulfate + H+ in the cytosol. Estrone 3-sulfate sulfohydrolase (EC 3.1.6.1, 3.1.6.2), encoded by vir:X953_15095.

Aminoacyl-tRNA biosynthesis
- Glu-tRNA(Gln) + H2O + ATP + L-Glutamine <=> Gln-tRNA(Gln) + ADP + Phosphate + L-Glutamate + H+ in the cytosol. Glu-Trna(Gln):L-Glutamine Amido-Ligase(Adp-Forming) (EC 6.3.5.7), encoded by tpa:TP_1021 or tpa:TP_1019 or tpa:TP_1020.
- Asn-tRNA(Asn) + ADP + Phosphate + L-Glutamate + 2 H+ <=> Asp-tRNA(Asn) + H2O + ATP + L-Glutamine in the cytosol. Asp-tRNA(Asn):L-glutamine amido-ligase (ADP-forming) (EC 6.3.5.6), encoded by tpa:TP_1021 or tpa:TP_1019 or tpa:TP_1020.

beta-Alanine metabolism
- Malonyl-CoA + H+ => CO2 + Acetyl-CoA in the cytosol. Malonyl-CoA Decarboxylase (EC 4.1.1.9), encoded by sme:SMa0151.

Lipopolysaccharide biosynthesis
- UDP-2,3-bis(3-hydroxytetradecanoyl)glucosamine + Lipid X <=> Lipid A disaccharide + UDP in the cytosol. Udp-2,3-Bis(3-Hydroxytetradecanoyl)Glucosamine:2,3-Bis-(3-Hydroxytetradecanoyl)-Alpha-D-Glucosaminyl-1-Phosphate 2,3-Bis(3-Hydroxytetradecanoyl)-Glucosaminyltransferase (EC 2.4.1.182), encoded by bacc:BRDCF_p905.

Fatty acid biosynthesis
- Palmitate + ATP + CoA => Palmitoyl-CoA + PPi + AMP + H+ in the cytosol. Acyl-Coenzyme A Ligase (EC 6.2.1.3), encoded by tpa:TP_0145 or tpl:TPCCA_0812.

Biosynthesis of ansamycins
- AminoDHS => AHBA + H2O + H+ in the cytosol. rxn04448 (EC 4.2.1.144), encoded by bvo:Pan97_19970.
- Aminofructose 6-phosphate + ribose-5-phosphate <=> Iminoerythrose 4-phosphate + Sedoheptulose7-phosphate in the cytosol. 1-deoxy-1-imino-D-erythrose 4-phosphate synthase (EC 2.2.1.1), encoded by tpo:TPAMA_0560.

Carbon fixation pathways in prokaryotes
- Succinate + NAD <=> Fumarate + NADH + H+ in the cytosol. Nadh-Dependent Fumarate Reductase (EC 1.3.1.6), encoded by aae:aq_835.

Nitrogen metabolism
- Carbamate + ATP <=> ADP + Carbamoylphosphate in the cytosol. ATP:carbamate phosphotransferase (EC 2.7.2.2), encoded by ctc:CTC_01706 or haxi:HAALTHF_04080n.
- N2 + 16 H2O + 16 ATP + 8 Reducedferredoxin <=> H2 + 16 ADP + 16 Phosphate + 2 NH3 + 6 H+ + 8 Oxidizedferredoxin in the cytosol. reduced ferredoxin:dinitrogen oxidoreductase (ATP-hydrolysing) (EC 1.18.6.1), encoded by mzi:HWN40_01995.

Streptomycin biosynthesis
- D-Glucose + ATP <=> ADP + H+ + D-glucose-6-phosphate in the cytosol. Hexokinase (EC 2.7.1.1, 2.7.1.2), encoded by tpa:TP_0505.

Styrene degradation
- Acrylamide + H2O => Acrylate + NH3 in the cytosol. Acrylamidase (EC 3.5.1.4), encoded by vei:Veis_0353.

Tryptophan metabolism
- Indole-3-acetamide + H2O => Indoleacetate + NH3 in the cytosol. Indole Acetamide Hydrolase (EC 3.5.1.4), encoded by vei:Veis_0353.

Aminobenzoate degradation
- Benzamide + H2O => Benzoate + NH3 in the cytosol. Acylamide aminohydrolase (EC 3.5.1.4), encoded by vei:Veis_0353.
- Vanillin + H2O + NAD <=> Vanillate + NADH + 2 H+ in the cytosol. vanillin:NAD oxidoreductase (EC 1.2.1.67), encoded by pstg:E8M01_18255.

Biosynthesis of vancomycin group antibiotics
- (S)-4-Hydroxymandelate + FMN <=> FMNH2 + 4-Hydroxybenzoylformate in the cytosol. rxn04482, encoded by dgg:DGI_1415.

Pentose and glucuronate interconversions
- D-Lyxulose + ATP <=> ADP + H+ + D-Xylulose5-phosphate in the cytosol. Xylulokinase (EC 2.7.1.17), encoded by scd:Spica_0274.

Biotin metabolism
- BIOT + ATP => Biotinyl-5-AMP + PPi in the cytosol. Biotin:CoA ligase (AMP-forming) (EC 6.2.1.11, 6.3.4.10, 6.3.4.11), encoded by dga:DEGR_01000 or tpu:TPADAL_0357.
- Apo-[carboxylase] + Biotinyl-5-AMP <=> Holo-[carboxylase] + AMP + 2 H+ in the cytosol. Biotinyl-5'-AMP:apo-[carboxylase] ligase (AMP-forming) (EC 6.3.4.10, 6.3.4.11, 6.3.4.15), encoded by dga:DEGR_01000 or tpu:TPADAL_0357.

Citrate cycle (TCA cycle)
- Q + Succinate <=> QH2 + Fumarate in the cytosol. Complex_II (EC 1.3.5.1), encoded by abae:CL176_02520.
- L-Malate <=> H2O + Fumarate in the cytosol. Fumarate Hydratase (EC 4.2.1.2), encoded by ccv:CCV52592_0433.

pyruvate fermentation to acetate and lactate I
- NAD + CoA + Pyruvate <=> NADH + CO2 + Acetyl-CoA in the cytosol. Pyruvate Dehydrogenase (EC 1.2.1.-, 1.2.1.M10, 1.2.4.1), encoded by dsh:Dshi_0536.

Lysine degradation
- L-Lysine <=> L-beta-Lysine in the cytosol. L-Lysine 2,3-aminomutase (EC 5.4.3.2), encoded by tpu:TPADAL_0121.
- 2-Aminoadipate 6-semialdehyde + H2O + NAD <=> L-2-Aminoadipate + NADH + 2 H+ in the cytosol. L-2-Aminoadipate-6-semialdehyde:NAD+ 6-oxidoreductase (EC 1.2.1.31), no gene assigned.

glycerol degradation V
- Glycerone + Phosphoenolpyruvate => Pyruvate + Glycerone-phosphate in the cytosol. Phosphoenolpyruvate:glycerone phosphotransferase (EC 2.7.1.121), encoded by mant:BHD05_11420.

Phenylalanine, tyrosine and tryptophan biosynthesis
- Pretyrosine + H+ => H2O + CO2 + L-Phenylalanine in the cytosol. L-Arogenate hydro-lyase (decarboxylating) (EC 4.2.1.51, 4.2.1.91), encoded by pla:Plav_0286.
- Prephenate + H+ => H2O + CO2 + Phenylpyruvate in the cytosol. Prephenate Dehydratase (EC 4.2.1.51, 4.2.1.91), encoded by pla:Plav_0286.

enterobacterial common antigen biosynthesis
- UDP-N-acetylglucosamine + Undecaprenylphosphate <=> Undecaprenyl diphospho N-acetyl-glucosamine + UMP in the cytosol. Udp-N-Acetyl-D-Glucosamine:Undecaprenyl-Phosphate N-Acetyl-D-Glucosamine Phosphotransferase (EC 2.7.8.33), encoded by gur:Gura_3046.

nitrogen fixation I (ferredoxin)
- 8 Reduced-ferredoxins + 16 H2O + 16 ATP + N2 <=> 8 Oxidized-ferredoxins + 16 ADP + 16 Phosphate + 2 NH3 + 6 H+ + H2 in the cytosol. NITROGENASE-RXN (EC 1.18.6.1), no gene assigned.

capsaicin biosynthesis
- Isobutyryl-CoA + 2 Malonyl-acyl-carrierprotein- + 9 NADPH + 8 H+ <=> (E)-8-methyl-6-nonenoate + 5 H2O + 9 NADP + CoA + 2 ACP in the cytosol. rxn41088_c, no gene assigned.
- 3 H2O + H+ + Isobutyryl-CoA + 2 Malonyl-acyl-carrierprotein- <=> 4 O2 + CoA + 2 ACP + (E)-8-methyl-6-nonenoate in the cytosol. RXN-8926, no gene assigned.

Bisphenol degradation
- 4-Hydroxyphenylacetate + H2O <=> Quinol + Acetate in the cytosol. aryl-ester hydrolase (EC 3.1.1.-, 3.1.1.2), no gene assigned.

cytidine-5'-diphosphate-glycerol biosynthesis
- H+ + Glycerone + NADH-P-OR-NOP <=> Glycerol + NAD(P)+ in the cytosol. 1,3-dihydroxyacetone reductase (EC 1.1.1.-), no gene assigned.

trehalose biosynthesis VII
- UDP-glucose + D-Glucose <=> UDP + TRHL in the cytosol. rxn44034_c, no gene assigned.

nitrate reduction I (denitrification)
- Nitrite [extracellular] + Nitrate [extracellular] <=> Nitrite [cytosol] + Nitrate [cytosol]. Trans-Rxn0-239.Cp, no gene assigned.

superpathway of phospholipid biosynthesis I (bacteria)
- strcoa + Glycerol-3-phosphate <=> 1-octadecanoyl-sn-glycerol 3-phosphate + CoA in the cytosol. Acyl-Coa:Sn-Glycerol-3-Phosphate 1-O-Acyltransferase (EC 2.3.1.15), no gene assigned.

L-lysine degradation XI (mammalian)
- Allysine + H2O + NAD(P)+ <=> 2 H+ + L-2-Aminoadipate + NADH-P-OR-NOP in the cytosol. L-Alpha-Aminoadipate Delta-Semialdehyde:Nad+ Oxidoreductase (EC 1.2.1.31), no gene assigned.

hydrogen production I
- NAD + 2 H2 + 2 Oxidized-ferredoxins <=> NADH + 3 H+ + 2 Reduced-ferredoxins in the cytosol. bifurcating [FeFe] hydrogenase (EC 1.12.1.4), no gene assigned.

L-lysine degradation IX
- Pyruvate + L-Lysine <=> L-Alanine + Allysine in the cytosol. L-Lysine:Pyruvate Aminotransferase, no gene assigned.

Valine, leucine and isoleucine biosynthesis
- Pyruvate + H+ + 2-Oxobutyrate <=> 2-Aceto-2-hydroxybutanoate + CO2 in the cytosol. Pyruvate:2-Oxobutanoate Acetaldehydetransferase (Decarboxylating) (EC 2.2.1.6), no gene assigned.

4-aminophenol degradation
- p-Aminophenol + H2O + H+ <=> NH3 + Quinol in the cytosol. benzene-1,4-diol synthase (EC 3.5.4.-), no gene assigned.

nitrogen fixation II (flavodoxin)
- 6 Reduced-flavodoxins + H2O + ATP + 7 H+ + N2 <=> 6 Oxidized-flavodoxins + ADP + Phosphate + 2 NH3 in the cytosol. Reduced Flavodoxin:Dinitrogen Oxidoreductase (Atp-Hydrolysing) (EC 1.19.6.1), no gene assigned.

nitrite-dependent anaerobic methane oxidation
- 2 NO <=> O2 + N2 in the cytosol. R09996, no gene assigned.

iron reduction and absorption
- 2 Fe2+ [extracellular] <=> 2 Fe2+ [cytosol]. RXN-9458.ce, no gene assigned.